Pyruvate metabolism in Haemophilus influenzae 7P49H1
Subsystem of AGORA2 Haemophilus influenzae 7P49H1, a genome-scale metabolic model of Haemophilus influenzae 7P49H1, version 2.01. It holds 16 reactions and 17 genes.
Reactions are grouped by the subsystem they have in other AGORA2 strains.

1. acetate kinase, EC 2.7.2.1
   Acetate + ATP <-> Acetyl phosphate + ADP  (cytoplasm)
   Genes: CGSHI7P49H1_RS06430

2. phosphotransacetylase, EC 2.3.1.8
   Acetyl-CoA + hydrogenphosphate <-> Acetyl phosphate + Coenzyme A  (cytoplasm)
   Genes: CGSHI7P49H1_RS06435

3. 2-Oxogluterate synthase, EC 1.2.4.2, 1.8.1.4, 2.3.1.61
   Carbon dioxide + Nicotinamide adenine dinucleotide - reduced + Succinyl-CoA -> 2-Oxoglutarate + Coenzyme A + Nicotinamide adenine dinucleotide  (cytoplasm)
   Genes: CGSHI7P49H1_RS03205 or CGSHI7P49H1_RS03210

4. L-Lactate dehydrogenase, irreversible
   2 Ferricytochrome c + L-lactate -> 2 Ferrocytochrome C + 2 proton + Pyruvate  (cytoplasm)
   Genes: CGSHI7P49H1_RS03120

5. D-Lactate Dehydrogenase, EC 1.1.1.28
   D-lactate + Nicotinamide adenine dinucleotide <-> proton + Nicotinamide adenine dinucleotide - reduced + Pyruvate  (cytoplasm)
   Genes: CGSHI7P49H1_RS03265 or CGSHI7P49H1_RS02680

6. pyruvate formate lyase, EC 2.3.1.54
   Coenzyme A + Pyruvate -> Acetyl-CoA + Formate  (cytoplasm)
   Genes: CGSHI7P49H1_RS01255 or CGSHI7P49H1_RS03005 or CGSHI7P49H1_RS01250

7. Acetyl-CoA:carbon-dioxide ligase (ADP-forming), EC 6.4.1.2
   Acetyl-CoA + Carboxybiotin-carboxyl-carrier protein -> Holocarboxylase (biotin covalent bound to Lys residue of apoC) + Malonyl-CoA  (cytoplasm)
   Genes: CGSHI7P49H1_RS05125 and CGSHI7P49H1_RS03470

8. L-Lactate dehydrogenase (ubiquinone), EC 1.1.2.3
   L-lactate + Ubiquinone-8 -> Pyruvate + Ubiquinol-8  (cytoplasm)
   Genes: CGSHI7P49H1_RS03120

9. L-Lactate dehydrogenase (menaquinone), EC 1.1.2.3
   L-lactate + Menaquinone 8 -> Menaquinol 8 + Pyruvate  (cytoplasm)
   Genes: CGSHI7P49H1_RS03120

10. Malic Enzyme (NADP), EC 1.1.1.40
   L-malate + Nicotinamide adenine dinucleotide phosphate -> Carbon dioxide + Nicotinamide adenine dinucleotide phosphate - reduced + Pyruvate  (cytoplasm)
   Genes: CGSHI7P49H1_RS03405

11. Methylglyoxal Synthase, EC 4.2.3.3
   Dihydroxyacetone phosphate -> methylglyoxal + hydrogenphosphate  (cytoplasm)
   Genes: CGSHI7P49H1_RS03355

12. Lactoylglutathione Lyase, EC 4.4.1.5
   Reduced glutathione + methylglyoxal -> (R)-S-lactoylglutathionate(1-)  (cytoplasm)
   Genes: CGSHI7P49H1_RS05550

13. Hydroxyacylglutathione Hydrolase, EC 3.1.2.6
   Water + (R)-S-lactoylglutathionate(1-) -> Reduced glutathione + proton + D-lactate  (cytoplasm)
   Genes: CGSHI7P49H1_RS03510

14. D-Lactate dehydrogenase irreversible, EC 1.1.2.4, 1.1.2.5
   2 Ferricytochrome c + D-lactate -> 2 Ferrocytochrome C + 2 proton + Pyruvate  (cytoplasm)
   Genes: CGSHI7P49H1_RS03265 or CGSHI7P49H1_RS02680

15. D-lactate dehydrogenase, EC 1.1.2.4
   D-lactate + Ubiquinone-8 -> Pyruvate + Ubiquinol-8  (cytoplasm)
   Genes: CGSHI7P49H1_RS03265 or CGSHI7P49H1_RS02680

16. phosphoenolpyruvate carboxylase, reversible, EC 4.1.1.31
   proton + Oxaloacetate + hydrogenphosphate <-> Carbon dioxide + Water + Phosphoenolpyruvate  (cytoplasm)
   Genes: CGSHI7P49H1_RS06305

Genes: CGSHI7P49H1_RS05125, CGSHI7P49H1_RS03470, CGSHI7P49H1_RS06430, CGSHI7P49H1_RS03205, CGSHI7P49H1_RS03210, CGSHI7P49H1_RS03265, CGSHI7P49H1_RS02680, CGSHI7P49H1_RS03510, CGSHI7P49H1_RS05550, CGSHI7P49H1_RS03120, CGSHI7P49H1_RS03405, CGSHI7P49H1_RS03355, CGSHI7P49H1_RS01255, CGSHI7P49H1_RS03005, CGSHI7P49H1_RS01250, CGSHI7P49H1_RS06305, CGSHI7P49H1_RS06435